Hyphomicrobium-nitrativorans (paromita98/RECONSTRUCTION-OF-GENOME-SCALE-METABOLIC-MODEL): PWY-8086-GS
Organism: Hyphomicrobium nitrativorans
11 reactions and 13 genes.

1. (S)-malate:NAD+ oxidoreductase, EC 1.1.1.37
   NAD + L-Malate <=> H+ + NADH + Oxaloacetate  (cytosol)
   Genes: NC_022997_1_500410_501351
   KEGG R00342; MetaNetX MNXR101439

2. Pyruvate:carbon-dioxide ligase (ADP-forming), EC 6.4.1.1
   Pyruvate + ATP + H2CO3 => H+ + ADP + Phosphate + Oxaloacetate  (cytosol)
   KEGG R00344; MetaNetX MNXR102391

3. (R)-Methylmalonyl-CoA CoA-carbonylmutase, EC 5.4.99.2
   L-methylmalonyl-CoA <=> Succinyl-CoA  (cytosol)
   Genes: NC_022997_1_3119867_3121738 and (NC_022997_1_3121833_3123974 or NC_022997_1_3638738_3640666)
   KEGG R00833; MetaNetX MNXR101661

4. (S)-malate hydro-lyase (fumarate-forming), EC 4.2.1.2
   L-Malate <=> H2O + Fumarate  (cytosol)
   Genes: NC_022997_1_3262316_3260946
   KEGG R01082; MetaNetX MNXR99705

5. fumarate reductase, EC 1.3.5.1
   Fumarate + Menaquinol 8 => Succinate + Menaquinone 8  (cytosol)
   Genes: NC_022997_1_384419_382635 or NC_022997_1_496259_496945

6. succinate dehydrogenase (menaquinol 7:0 proton), EC 1.3.5.1
   Fumarate [cytosol] + mql7 [extracellular space] <=> Succinate [cytosol] + Menaquinone 7 [extracellular space]
   Genes: NC_022997_1_384419_382635 or NC_022997_1_496259_496945

7. fumarate reductase, EC 1.3.5.1
   Fumarate + 2-Demethylmenaquinol 8 => Succinate + 2-Demethylmenaquinone 8  (cytosol)
   Genes: NC_022997_1_384419_382635 or NC_022997_1_496259_496945

8. fumarate reductase, EC 1.3.5.1, 1.3.5.4
   Fumarate + Menaquinol6 => Succinate + Menaquinone6  (cytosol)
   Genes: NC_022997_1_384419_382635 or NC_022997_1_496259_496945

9. succinate dehydrogenase (methylmenaquinol 7: 0proton), EC 1.3.5.1
   Fumarate [cytosol] + methymenaquinol 7 [extracellular space] => Succinate [cytosol] + methylmenaquinone 7 [extracellular space]
   Genes: NC_022997_1_384419_382635 or NC_022997_1_496259_496945

10. Methylmalonyl-CoA epimerase, EC 5.1.99.1
   L-methylmalonyl-CoA <=> D-methylmalonyl-CoA  (cytosol)
   Genes: NC_022997_1_3320912_3320514
   KEGG R02765; MetaNetX MNXR101657

11. methylmalonyl-CoA carboxy-lyase, EC 4.1.1.9
   H+ + L-methylmalonyl-CoA => CO2 + Propionyl-CoA  (cytosol)
   Genes: NC_022997_1_1534510_1533269 or NC_022997_1_1538141_1536915 or NC_022997_1_221893_220376 or NC_022997_1_2355438_2354185 or NC_022997_1_964298_963033

Genes: NC_022997_1_500410_501351, NC_022997_1_3119867_3121738, NC_022997_1_3121833_3123974, NC_022997_1_3638738_3640666, NC_022997_1_3262316_3260946, NC_022997_1_3320912_3320514, NC_022997_1_384419_382635, NC_022997_1_496259_496945, NC_022997_1_1534510_1533269, NC_022997_1_1538141_1536915, NC_022997_1_221893_220376, NC_022997_1_2355438_2354185, NC_022997_1_964298_963033